Porphyrin and chlorophyll metabolism in Weeksella virosa DSM 16922
Subsystem of KBase model GCF_000189415.1, a genome-scale metabolic model of Weeksella virosa DSM 16922. It holds 22 reactions and 13 genes.
The model file names no subsystems; reactions are grouped by the subsystem or pathway that their identifiers have in BiGG, VMH, KEGG or MetaCyc, so a group may be only a fragment of its pathway.

- 4 H+ + UroporphyrinogenI <-> 4 CO2 + CoproporphyrinogenI in the cytosol. Uroporphyrinogen I carboxy-lyase (EC 4.1.1.37), encoded by WEEVI_RS02200.
- 2 5-Aminolevulinate -> 2 H2O + H+ + Porphobilinogen in the cytosol. 5-aminolevulinate hydro-lyase (adding 5-aminolevulinate and cyclizing; porphobilinogen-forming) (EC 4.2.1.24), encoded by WEEVI_RS10290.
- H2O + 4 Porphobilinogen -> 4 NH3 + Hydroxymethylbilane in the cytosol. porphobilinogen:(4-[2-carboxyethyl]-3-[carboxymethyl]pyrrol-2-yl)methyltransferase (hydrolysing) (EC 2.5.1.61, 4.3.1.8), encoded by WEEVI_RS02190.
- Hydroxymethylbilane <-> H2O + UroporphyrinogenIII in the cytosol. Hydroxymethylbilane hydro-lyase(cyclizing) (EC 4.2.1.75), encoded by WEEVI_RS02195.
- 4 H+ + UroporphyrinogenIII <-> 4 CO2 + CoproporphyrinogenIII in the cytosol. Uroporphyrinogen-III carboxy-lyase (EC 4.1.1.37), encoded by WEEVI_RS02200.
- 2 S-Adenosyl-L-methionine + CoproporphyrinogenIII <-> 2 CO2 + 2 L-Methionine + ProtoporphyrinogenIX + 2 5'-Deoxyadenosine in the cytosol. coproporphyrinogen-III:S-adenosyl-L-methionine oxidoreductase(decarboxylating) (EC 1.3.98.3, 1.3.99.22), encoded by WEEVI_RS07000.
- 3 O2 + 2 ProtoporphyrinogenIX -> 6 H2O + 2 Protoporphyrin in the cytosol. Protoporphyrinogen-IX:oxygen oxidoreductase (EC 1.3.3.4), no gene assigned.
- Protoporphyrin + Fe2+ <-> Heme + 2 H+ in the cytosol. protoheme ferro-lyase (protoporphyrin-forming) (EC 4.99.1.1), encoded by WEEVI_RS02165.
- O2 + 2 H+ + CoproporphyrinogenIII -> 2 H2O + 2 CO2 + ProtoporphyrinogenIX in the cytosol. Coproporphyrinogen:oxygen oxidoreductase(decarboxylating) (EC 1.3.3.3), no gene assigned.
- 2 S-Adenosyl-L-methionine + UroporphyrinogenIII -> 2 S-Adenosyl-homocysteine + H+ + Precorrin 2 in the cytosol. S-Adenosyl-L-methionine:uroporphyrin-III C-methyltransferase (EC 2.1.1.107), no gene assigned.
- NAD + Precorrin 2 -> NADH + 2 H+ + Sirohydrochlorin in the cytosol. S-Adenosyl-L-methionine:uroporphyrin-III C-methyltransferase (EC 1.3.1.76), no gene assigned.
- Sirohydrochlorin + Fe2+ -> 2 H+ + Siroheme in the cytosol. S-Adenosyl-L-methionine:uroporphyrin-III C-methyltransferase (EC 4.99.1.4), no gene assigned.
- 5-Aminolevulinate <-> L-Glutamate1-semialdehyde in the cytosol. (S)-4-Amino-5-oxopentanoate 4,5-aminomutase (EC 5.4.3.8), encoded by WEEVI_RS09790.
- NADPH + H+ + L-Glutamyl-tRNA-Glu <-> NADP + L-Glutamate1-semialdehyde + tRNA-Glu in the cytosol. L-glutamate-semialdehyde: NADP+ oxidoreductase(L-glutamyl-tRNA(Glu)-forming) (EC 1.2.1.70), encoded by WEEVI_RS02185.
- ATP + L-Glutamate + tRNA-Glu -> PPi + AMP + H+ + L-Glutamyl-tRNA-Glu in the cytosol. L-Glutamate:tRNA(Glu) ligase (AMP-forming) (EC 6.1.1.17, 6.1.1.24), encoded by WEEVI_RS04540.
- O2 + 4 H+ + 4 Fe2+ <-> 2 H2O + 4 fe3 in the cytosol. Fe(II):oxygen oxidoreductase (EC 1.16.3.1), encoded by WEEVI_RS02055.
- Nicotinate ribonucleotide + Dimethylbenzimidazole <-> H+ + Niacin + alpha-Ribazole 5'-phosphate in the cytosol. Nicotinate-nucleotide:dimethylbenzimidazole phospho-D-ribosyltransferase (EC 2.4.2.21), encoded by WEEVI_RS10125.
- H2O + alpha-Ribazole 5'-phosphate -> Phosphate + alpha-Ribazole in the cytosol. alpha-ribazole 5-phosphate phosphatase (EC 3.1.3.73), encoded by WEEVI_RS10135.
- alpha-Ribazole + Adenosylcobinamide-GDP <-> H+ + GMP + Calomide in the cytosol. Adenosylcobalamin 5'-phosphate synthase (EC 2.7.8.26), encoded by WEEVI_RS10130.
- ATP + H+ + Cobinamide -> Triphosphate + Adenosyl cobinamide in the cytosol. ATP:cobinamide Cobeta-adenosyltransferase (EC 2.5.1.17), no gene assigned.
- ATP + Adenosyl cobinamide -> ADP + H+ + Adenosyl cobinamide phosphate in the cytosol. Adenosyl cobinamide kinase (EC 2.7.1.156), no gene assigned.
- GTP + Adenosyl cobinamide phosphate -> PPi + H+ + Adenosylcobinamide-GDP in the cytosol. Adenosyl cobinamide phosphate guanyltransferase (EC 2.7.7.62), no gene assigned.